One subsystem of EMBL GEMs Nocardia soli Y48, a genome-scale metabolic model of Nocardia soli Y48: 50 reactions and 35 genes.
The model file names no subsystems; reactions are grouped by the subsystem or pathway that their identifiers have in BiGG, VMH, KEGG or MetaCyc, so a group may be only a fragment of its pathway.

1. Acyl-CoA dehydrogenase (butanoyl-CoA), EC 1.3.99.3
   Butanoyl-CoA + FAD <=> Crotonoyl-CoA + FADH2  (cytosol)
   Genes: WP_071926099.1 or WP_071927661.1 or WP_071927904.1 or WP_071928179.1 or WP_071928194.1 or WP_071930257.1 or WP_071930416.1

2. 3-hydroxyacyl-CoA dehydratase (3-hydroxybutanoyl-CoA), EC 4.2.1.55
   (S)-3-Hydroxybutanoyl-CoA <=> Crotonoyl-CoA + H2O  (cytosol)
   Genes: WP_071926021.1 or WP_071926075.1 or WP_071926570.1 or WP_071928785.1 or WP_071929498.1 or WP_071931203.1 or WP_084760803.1

3. Acyl-CoA dehydrogenase (hexanoyl-CoA), EC 1.3.99.3
   FAD + Hexanoyl-CoA (n-C6:0CoA) <=> FADH2 + Trans-Hex-2-enoyl-CoA  (cytosol)
   Genes: WP_071926099.1 or WP_071927661.1 or WP_071927904.1 or WP_071928179.1 or WP_071928194.1 or WP_071930257.1 or WP_071930416.1

4. 3-hydroxyacyl-CoA dehydratase (3-hydroxyhexanoyl-CoA), EC 4.2.1.74
   (S)-3-Hydroxyhexanoyl-CoA <=> H2O + Trans-Hex-2-enoyl-CoA  (cytosol)
   Genes: WP_071926021.1 or WP_071926075.1 or WP_071926570.1 or WP_071928774.1 or WP_071928785.1 or WP_071931203.1 or WP_084760803.1

5. Acyl-CoA dehydrogenase (octanoyl-CoA), EC 1.3.99.3
   FAD + Octanoyl-CoA (n-C8:0CoA) <=> FADH2 + Trans-Oct-2-enoyl-CoA  (cytosol)
   Genes: WP_071926099.1 or WP_071927661.1 or WP_071927904.1 or WP_071928179.1 or WP_071928194.1 or WP_071930257.1 or WP_071930416.1

6. 3-hydroxyacyl-CoA dehydratase (3-hydroxyoctanoyl-CoA), EC 4.2.1.74
   (S)-3-Hydroxyoctanoyl-CoA <=> H2O + Trans-Oct-2-enoyl-CoA  (cytosol)
   Genes: WP_071926021.1 or WP_071926075.1 or WP_071926570.1 or WP_071928774.1 or WP_071928785.1 or WP_071931203.1 or WP_084760803.1

7. Acyl-CoA dehydrogenase (dodecanoyl-CoA), EC 1.3.99.3
   Dodecanoyl-CoA (n-C12:0CoA) + FAD => Trans-Dodec-2-enoyl-CoA + FADH2  (cytosol)
   Genes: WP_071926099.1 or WP_071927661.1 or WP_071927904.1 or WP_071928179.1 or WP_071928194.1 or WP_071930257.1 or WP_071930416.1

8. 3-hydroxyacyl-CoA dehydratase (3-hydroxydodecanoyl-CoA), EC 4.2.1.74
   (S)-3-Hydroxydodecanoyl-CoA <=> Trans-Dodec-2-enoyl-CoA + H2O  (cytosol)
   Genes: WP_071926021.1 or WP_071926075.1 or WP_071926570.1 or WP_071928785.1 or WP_071931203.1 or WP_084760803.1

9. Acyl-CoA dehydrogenase (tetradecanoyl-CoA), EC 1.3.99.3
   FAD + Tetradecanoyl-CoA (n-C14:0CoA) <=> FADH2 + Trans-Tetradec-2-enoyl-CoA  (cytosol)
   Genes: WP_071926099.1 or WP_071927661.1 or WP_071927904.1 or WP_071928179.1 or WP_071928194.1 or WP_071930257.1 or WP_071930416.1

10. 3-cis-2-trans-enoyl-CoA isomerase, EC 5.3.3.8
   Tetradecenoyl-CoA (n-C14:1CoA) <=> Trans-Tetradec-2-enoyl-CoA  (cytosol)
   Genes: WP_071926021.1 or WP_071926075.1 or WP_071926570.1 or WP_071928785.1 or WP_084760803.1

11. 3-hydroxyacyl-CoA dehydratase (3-hydroxytetradecanoyl-CoA), EC 4.2.1.74
   (S)-3-Hydroxytetradecanoyl-CoA <=> H2O + Trans-Tetradec-2-enoyl-CoA  (cytosol)
   Genes: WP_071926021.1 or WP_071926075.1 or WP_071926570.1 or WP_071928774.1 or WP_071928785.1 or WP_071931203.1 or WP_084760803.1

12. Acyl-CoA dehydrogenase (octadecanoyl-CoA)
   FAD + Stearoyl-CoA (n-C18:0CoA) <=> FADH2 + Trans-Octadec-2-enoyl-CoA  (cytosol)
   Genes: WP_071926099.1 or WP_071927661.1 or WP_071927904.1 or WP_071928179.1 or WP_071928194.1 or WP_071930257.1 or WP_071930416.1

13. 3-cis-2-trans-enoyl-CoA isomerase, EC 5.3.3.8
   Octadecenoyl-CoA (n-C18:1CoA) <=> Trans-Octadec-2-enoyl-CoA  (cytosol)
   Genes: WP_071926021.1 or WP_071926075.1 or WP_071926570.1 or WP_071928785.1 or WP_084760803.1

14. 3-hydroxyacyl-CoA dehydratase (3-hydroxyoctadecanoyl-CoA), EC 4.2.1.134
   (S)-3-Hydroxyoctadecanoyl-CoA <=> H2O + Trans-Octadec-2-enoyl-CoA  (cytosol)
   Genes: WP_071926021.1 or WP_071926075.1 or WP_071926570.1 or WP_071928785.1 or WP_084760803.1

15. 3-cis-2-trans-enoyl-CoA isomerase, EC 5.3.3.8
   Hexadecenoyl-CoA (n-C16:1CoA) <=> Trans-Hexadec-2-enoyl-CoA  (cytosol)
   Genes: WP_071926021.1 or WP_071926075.1 or WP_071926570.1 or WP_071928785.1 or WP_084760803.1

16. Acyl-CoA dehydrogenase (hexadecanoyl-CoA), EC 1.3.99.3
   FAD + Palmitoyl-CoA (n-C16:0CoA) <=> FADH2 + Trans-Hexadec-2-enoyl-CoA  (cytosol)
   Genes: WP_071926099.1 or WP_071927661.1 or WP_071927904.1 or WP_071928179.1 or WP_071928194.1 or WP_071930257.1 or WP_071930416.1

17. 3-hydroxyacyl-CoA dehydratase (3-hydroxyhexadecanoyl-CoA), EC 4.2.1.74
   (S)-3-Hydroxyhexadecanoyl-CoA <=> H2O + Trans-Hexadec-2-enoyl-CoA  (cytosol)
   Genes: WP_071926021.1 or WP_071926075.1 or WP_071926570.1 or WP_071928774.1 or WP_071928785.1 or WP_071931203.1 or WP_084760803.1

18. Acetyl-CoA C-acetyltransferase, EC 2.3.1.9
   2 Acetyl-CoA <=> Acetoacetyl-CoA + CoA  (cytosol)
   Genes: WP_071926056.1 or WP_071927725.1 or WP_071927886.1 or WP_071928642.1 or WP_071928771.1 or WP_071928779.1 or WP_071929863.1 or WP_071930001.1 or WP_071930930.1 or WP_071931119.1

19. 3-hydroxyacyl-CoA dehydrogenase (acetoacetyl-CoA), EC 1.1.1.35
   Acetoacetyl-CoA + H+ + NADH <=> (S)-3-Hydroxybutanoyl-CoA + NAD+  (cytosol)
   Genes: WP_071926570.1 or WP_084761098.1

20. 3-hydroxyacyl-CoA dehydrogenase (acetoacetyl-CoA), EC 1.1.1.35
   (S)-3-Hydroxybutanoyl-CoA + NAD+ => Acetoacetyl-CoA + H+ + NADH  (cytosol)
   Genes: WP_071925709.1 or WP_071926570.1

21. 3-ketoacyl-CoA thiolase, EC 2.3.1.9
   Acetoacetyl-CoA + CoA => 2 Acetyl-CoA  (cytosol)
   Genes: WP_071927725.1 or WP_071927886.1 or WP_071928784.1 or WP_071930930.1

22. Acetyl-CoA C-acyltransferase (butanoyl-CoA) (r), EC 2.3.1.9
   Acetyl-CoA + Butanoyl-CoA <=> 3-Oxohexanoyl-CoA + CoA  (cytosol)
   Genes: WP_071926056.1 or WP_071927725.1 or WP_071927886.1 or WP_071930001.1 or WP_071931119.1

23. 3-hydroxyacyl-CoA dehydrogenase (3-oxohexanoyl-CoA), EC 1.1.1.35
   3-Oxohexanoyl-CoA + H+ + NADH <=> (S)-3-Hydroxyhexanoyl-CoA + NAD+  (cytosol)
   Genes: WP_071926570.1 or WP_084761098.1

24. 3-hydroxyacyl-CoA dehydrogenase (3-oxohexanoyl-CoA), EC 1.1.1.35
   (S)-3-Hydroxyhexanoyl-CoA + NAD+ => 3-Oxohexanoyl-CoA + H+ + NADH  (cytosol)
   Genes: WP_071925709.1 or WP_071926570.1

25. Acetyl-CoA C-acyltransferase (hexanoyl-CoA) (r), EC 2.3.1.9
   Acetyl-CoA + Hexanoyl-CoA (n-C6:0CoA) <=> 3-Oxooctanoyl-CoA + CoA  (cytosol)
   Genes: WP_071926056.1 or WP_071927725.1 or WP_071927886.1 or WP_071930001.1 or WP_071931119.1

26. 3-hydroxyacyl-CoA dehydrogenase (3-oxooctanoyl-CoA), EC 1.1.1.35
   3-Oxooctanoyl-CoA + H+ + NADH <=> (S)-3-Hydroxyoctanoyl-CoA + NAD+  (cytosol)
   Genes: WP_071926570.1 or WP_084761098.1

27. 3-hydroxyacyl-CoA dehydrogenase (3-oxooctanoyl-CoA), EC 1.1.1.35
   (S)-3-Hydroxyoctanoyl-CoA + NAD+ => 3-Oxooctanoyl-CoA + H+ + NADH  (cytosol)
   Genes: WP_071925709.1 or WP_071926570.1

28. Acetyl-CoA C-acyltransferase (octanoyl-CoA) (r), EC 2.3.1.9
   Acetyl-CoA + Octanoyl-CoA (n-C8:0CoA) <=> 3-Oxodecanoyl-CoA + CoA  (cytosol)
   Genes: WP_071926056.1 or WP_071927725.1 or WP_071927886.1 or WP_071930001.1 or WP_071931119.1

29. 3-hydroxyacyl-CoA dehydrogenase (3-oxodecanoyl-CoA), EC 1.1.1.35
   3-Oxodecanoyl-CoA + H+ + NADH <=> (S)-3-Hydroxydecanoyl-CoA + NAD+  (cytosol)
   Genes: WP_071926570.1 or WP_084761098.1

30. 3-hydroxyacyl-CoA dehydratase (3-hydroxydecanoyl-CoA), EC 4.2.1.74
   (S)-3-Hydroxydecanoyl-CoA <=> Trans-Dec-2-enoyl-CoA + H2O  (cytosol)
   Genes: WP_071926021.1 or WP_071926075.1 or WP_071926570.1 or WP_071928774.1 or WP_071928785.1 or WP_071931203.1 or WP_084760803.1

31. Acyl-CoA dehydrogenase (decanoyl-CoA), EC 1.3.99.3
   Decanoyl-CoA (n-C10:0CoA) + FAD <=> Trans-Dec-2-enoyl-CoA + FADH2  (cytosol)
   Genes: WP_071926099.1 or WP_071927661.1 or WP_071927904.1 or WP_071928179.1 or WP_071928194.1 or WP_071930257.1 or WP_071930416.1

32. 3-hydroxyacyl-CoA dehydrogenase (3-oxodecanoyl-CoA), EC 1.1.1.35
   (S)-3-Hydroxydecanoyl-CoA + NAD+ => 3-Oxodecanoyl-CoA + H+ + NADH  (cytosol)
   Genes: WP_071925709.1 or WP_071926570.1

33. Acetyl-CoA C-acyltransferase (dodecanoyl-CoA) (r), EC 2.3.1.9
   Acetyl-CoA + Dodecanoyl-CoA (n-C12:0CoA) <=> 3-Oxotetradecanoyl-CoA + CoA  (cytosol)
   Genes: WP_071926056.1 or WP_071927725.1 or WP_071927886.1 or WP_071930001.1 or WP_071931119.1

34. 3-hydroxyacyl-CoA dehydrogenase (3-oxotetradecanoyl-CoA), EC 1.1.1.35
   3-Oxotetradecanoyl-CoA + H+ + NADH <=> (S)-3-Hydroxytetradecanoyl-CoA + NAD+  (cytosol)
   Genes: WP_071926570.1 or WP_084761098.1

35. 3-hydroxyacyl-CoA dehydrogenase (3-oxotetradecanoyl-CoA), EC 1.1.1.35
   (S)-3-Hydroxytetradecanoyl-CoA + NAD+ => 3-Oxotetradecanoyl-CoA + H+ + NADH  (cytosol)
   Genes: WP_071925709.1 or WP_071926570.1

36. Acetyl-CoA C-acyltransferase (tetradecanoyl-CoA) (r), EC 2.3.1.9
   Acetyl-CoA + Tetradecanoyl-CoA (n-C14:0CoA) <=> 3-Oxohexadecanoyl-CoA + CoA  (cytosol)
   Genes: WP_071926056.1 or WP_071927725.1 or WP_071927886.1 or WP_071930001.1 or WP_071931119.1

37. 3-hydroxyacyl-CoA dehydrogenase (3-oxohexadecanoyl-CoA), EC 1.1.1.35
   3-Oxohexadecanoyl-CoA + H+ + NADH <=> (S)-3-Hydroxyhexadecanoyl-CoA + NAD+  (cytosol)
   Genes: WP_071926570.1 or WP_084761098.1

38. 3-hydroxyacyl-CoA dehydrogenase (3-oxohexadecanoyl-CoA), EC 1.1.1.35
   (S)-3-Hydroxyhexadecanoyl-CoA + NAD+ => 3-Oxohexadecanoyl-CoA + H+ + NADH  (cytosol)
   Genes: WP_071925709.1 or WP_071926570.1

39. Acetyl-CoA acyltransferase (hexadecanoyl-CoA), (r)
   3-Oxooctadecanoyl-CoA + CoA <=> Acetyl-CoA + Palmitoyl-CoA (n-C16:0CoA)  (cytosol)
   Genes: WP_071926056.1 or WP_071927725.1 or WP_071927886.1 or WP_071928784.1 or WP_071930930.1 or WP_071931119.1

40. Acetyl-CoA carboxylase, EC 6.4.1.2
   Acetyl-CoA + ATP + Bicarbonate => ADP + H+ + Malonyl-CoA + Phosphate  (cytosol)
   Genes: WP_071926341.1 and WP_071926590.1

41. Malonyl-CoA-ACP transacylase, EC 2.3.1.86
   Acyl carrier protein + Malonyl-CoA <=> CoA + Malonyl-[acyl-carrier protein]  (cytosol)
   Genes: WP_071927076.1

42. Beta-ketoacyl-ACP synthase, EC 2.3.1.86
   Acetyl-ACP + H+ + Malonyl-[acyl-carrier protein] => Acyl carrier protein + Acetoacetyl-ACP + CO2  (cytosol)
   Genes: WP_071927392.1 or WP_071928531.1

43. Acetyl-CoA ACP transacylase, EC 2.3.1.86
   Acyl carrier protein + Acetyl-CoA <=> Acetyl-ACP + CoA  (cytosol)
   Genes: WP_071927392.1 or WP_071928531.1 or (WP_019046010.1 and WP_071928531.1)

44. Beta-ketoacyl-ACP synthase (2), EC 2.3.1.180
   Acetyl-CoA + H+ + Malonyl-[acyl-carrier protein] => Acetoacetyl-ACP + CO2 + CoA  (cytosol)
   Genes: WP_071927392.1 or WP_071928483.1 or WP_071928531.1

45. Malonyl-ACP decarboxylase, EC 4.1.1.87
   H+ + Malonyl-[acyl-carrier protein] => Acetyl-ACP + CO2  (cytosol)
   Genes: WP_071927392.1 or WP_071928531.1

46. Acetyl-CoA C-acyltransferase (decanoyl-CoA) (r), EC 2.3.1.9
   3-Oxododecanoyl-CoA + CoA => Acetyl-CoA + Decanoyl-CoA (n-C10:0CoA)  (cytosol)
   Genes: WP_071926056.1 or WP_071927725.1 or WP_071927886.1 or WP_071930001.1 or WP_071931119.1

47. 3-hydroxyacyl-CoA dehydrogenase (3-oxododecanoyl-CoA), EC 1.1.1.35
   3-Oxododecanoyl-CoA + H+ + NADH <=> (S)-3-Hydroxydodecanoyl-CoA + NAD+  (cytosol)
   Genes: WP_071926570.1 or WP_084761098.1

48. 3-hydroxyacyl-CoA dehydrogenase (3-oxododecanoyl-CoA), EC 1.1.1.35
   (S)-3-Hydroxydodecanoyl-CoA + NAD+ => 3-Oxododecanoyl-CoA + H+ + NADH  (cytosol)
   Genes: WP_071925709.1 or WP_071926570.1

49. 3-hydroxyacyl-CoA dehydrogenase (3-oxooctadecanoyl-CoA), peroxisomal, EC 1.1.1.35
   3-Oxooctadecanoyl-CoA + H+ + NADH <=> (S)-3-Hydroxyoctadecanoyl-CoA + NAD+  (cytosol)
   Genes: WP_071926570.1 or WP_084761098.1

50. 3-hydroxyacyl-CoA dehydrogenase (3-oxooctadecanoyl-CoA), EC 1.1.1.35
   (S)-3-Hydroxyoctadecanoyl-CoA + NAD+ => 3-Oxooctadecanoyl-CoA + H+ + NADH  (cytosol)
   Genes: WP_071926570.1

Subsystem: Membrane Lipid Metabolism